Transport reactions in Homo sapiens (part 9 of 21)
Subsystem of blankName (saracardoso/Metabolic_Models), a genome-scale metabolic model of Homo sapiens. It holds 4034 reactions and 586 genes.

reaction | equation | compartment | EC | gene rule | PMID
MAR04940 | GSH [cytosol] + Pi [mitochondria] => GSH [mitochondria] + Pi [cytosol] | several | - | SLC25A10 | 15845418, 16600197, 9639574 Closed in the default model.
MAR09014 | GSH [cytosol] => GSH [peroxisome] | several | - | - | -
MAR01035 | GSH [cytosol] <=> GSH [endoplasmic reticulum] | several | - | - | -
MAR02382: Utilized Transport | GSH [cytosol] => GSH [extracellular] | several | 1.8.1.9 | - | 15845416 Closed in the default model.
MAR05443 | ATP [cytosol] + glutathionyl-leukotriene C4 [cytosol] + H2O [cytosol] => ADP [cytosol] + glutathionyl-leukotriene C4 [extracellular] + H+ [cytosol] + Pi [cytosol] | several | - | ABCC5 | -
MAR06184 | glutathionyl-leukotriene C4 [cytosol] + HCO3- [cytosol] + prostaglandin D2 [extracellular] => glutathionyl-leukotriene C4 [extracellular] + HCO3- [extracellular] + prostaglandin D2 [cytosol] | several | - | SLCO1B1 | 14579113, 11076396 Closed in the default model.
MAR02390: Resistance-Nodulation-Cell Division (Rnd) Tcdb:2.A.60.1.14 | glutathionyl-leukotriene C4 [cytosol] + HCO3- [cytosol] + Chenodeoxycholate [extracellular] => glutathionyl-leukotriene C4 [extracellular] + HCO3- [extracellular] + Chenodeoxycholate [cytosol] | several | - | SLCO1A2 | 11076394, 11076396, 14579113 Closed in the default model.
MAR02276: ATP-Binding Cassette (ABC) Tcdb:3.A.1.208.2 | ATP [cytosol] + H2O [cytosol] + Chenodeoxycholate [cytosol] => ADP [cytosol] + H+ [cytosol] + Pi [cytosol] + Chenodeoxycholate [extracellular] | several | - | ABCC2 | 14716480, 15209530, 15297262
MAR02384: Glycoside-Pentoside-Hexuronide (Gph):Cation Symporter Tcdb:2.A.28.1.1 | 2 Na+ [extracellular] + Chenodeoxycholate [extracellular] => 2 Na+ [cytosol] + Chenodeoxycholate [cytosol] | several | - | SLC10A1 | 11076396, 11819755, 17404808, 6384004
MAR02277: Facilitated Diffusion | Chenodeoxycholate [cytosol] => Chenodeoxycholate [endoplasmic reticulum] | several | - | - | 15975683 Closed in the default model.
MAR10447: Formation of Sulfochenodeoxycholate | PAPS + Chenodeoxycholate => H+ + PAP + sulfochenodeoxycholate | cytosol | - | SULT2A1 | 19131563, 16949895 Closed in the default model.
MAR02392: Resistance-Nodulation-Cell Division (Rnd) Tcdb:2.A.60.1.14 | HCO3- [cytosol] + S-glutathionyl-2-4-dinitrobenzene [cytosol] + Chenodeoxycholate [extracellular] => HCO3- [extracellular] + S-glutathionyl-2-4-dinitrobenzene [extracellular] + Chenodeoxycholate [cytosol] | several | - | SLCO1A2 | 11076394, 11076396, 14579113 Closed in the default model.
MAR02394: Resistance-Nodulation-Cell Division (Rnd) Tcdb:2.A.60.1.14 | HCO3- [cytosol] + S-glutathionyl-ethacrynic acid [cytosol] + Chenodeoxycholate [extracellular] => HCO3- [extracellular] + S-glutathionyl-ethacrynic acid [extracellular] + Chenodeoxycholate [cytosol] | several | - | SLCO1A2 | 11076394, 11076396, 14579113 Closed in the default model.
MAR02396: Resistance-Nodulation-Cell Division (Rnd) Tcdb:2.A.60.1.5 | glutathionyl-leukotriene C4 [cytosol] + HCO3- [cytosol] + 10-HETE [extracellular] => 10-HETE [cytosol] + glutathionyl-leukotriene C4 [extracellular] + HCO3- [extracellular] | several | - | SLCO1B1 | 11076396, 14579113 Closed in the default model.
MAR02404: Organic Anion Transporter 5 Utilized Transport | 10-HETE [extracellular] <=> 10-HETE [cytosol] | several | - | SLC22A10 | 11023036, 12739169, 12856180, 12883891, 1554704, 18021224, 4553030, 793184, 8725559, 8781017
MAR10409: Transport of W-Hydroxyl Arachidonic Acid, Active Transport | 10-HETE [cytosol] + ATP [cytosol] + H2O [cytosol] => ADP [cytosol] + H+ [cytosol] + Pi [cytosol] + 10-HETE [extracellular] | several | - | - | 24653705, 9831619, 5555776, 23104810 Closed in the default model.
MAR02398: Resistance-Nodulation-Cell Division (Rnd) Tcdb:2.A.60.1.5 | HCO3- [cytosol] + S-glutathionyl-2-4-dinitrobenzene [cytosol] + 10-HETE [extracellular] => 10-HETE [cytosol] + HCO3- [extracellular] + S-glutathionyl-2-4-dinitrobenzene [extracellular] | several | - | SLCO1B1 | 11076396, 14579113 Closed in the default model.
MAR10410: Transport of W-Hydroxyl Arachidonic Acid, Diffusion | 10-HETE [cytosol] => 10-HETE [extracellular] | several | - | - | - Closed in the default model.
MAR02400: Resistance-Nodulation-Cell Division (Rnd) Tcdb:2.A.60.1.5 | HCO3- [cytosol] + S-glutathionyl-ethacrynic acid [cytosol] + 10-HETE [extracellular] => 10-HETE [cytosol] + HCO3- [extracellular] + S-glutathionyl-ethacrynic acid [extracellular] | several | - | SLCO1B1 | 11076396, 14579113 Closed in the default model.
MAR02402: Resistance-Nodulation-Cell Division (Rnd) Tcdb:2.A.60.1.2 | GSH [cytosol] + HCO3- [cytosol] + 10-HETE [extracellular] => 10-HETE [cytosol] + GSH [extracellular] + HCO3- [extracellular] | several | - | SLCO2A1 | 11076394, 11076396, 14579113 Closed in the default model.
MAR08660 | cholate [extracellular] + 2 Na+ [extracellular] => cholate [cytosol] + 2 Na+ [cytosol] | several | - | SLC10A1 or SLC10A2 | - Closed in the default model.
MAR01666 | cholate [mitochondria] => cholate [cytosol] | several | 6.2.1.7 | SLC27A5 or SLC27A2 | 12543708
MAR01679 | 5beta-cholestane-3alpha,7alpha-diol [cytosol] => 5beta-cholestane-3alpha,7alpha-diol [mitochondria] | several | - | - | 12543708 Closed in the default model.
MAR01694 | 3alpha,7alpha-dihydroxy-5beta-cholestanate [cytosol] => 3alpha,7alpha-dihydroxy-5beta-cholestanate [mitochondria] | several | 2.3.1.176, 2.3.1.16 | ACAA1 or HADHB or MYO5B or ACAA2 | 12543708 Closed in the default model.
MAR00221: Lipid, Flip-Flop Intracellular Transport | 3alpha,7alpha-dihydroxy-5beta-cholestanate [mitochondria] => 3alpha,7alpha-dihydroxy-5beta-cholestanate [peroxisome] | several | 4.1.1.34 | - | 12840657 Closed in the default model.
MAR01695 | 3alpha,7alpha-dihydroxy-5beta-cholestanate [cytosol] => 3alpha,7alpha-dihydroxy-5beta-cholestanate [endoplasmic reticulum] | several | - | - | 12543708 Closed in the default model.
MAR01696 | 3alpha,7alpha-dihydroxy-5beta-cholestanate [cytosol] + ATP [cytosol] + H2O [cytosol] => 3alpha,7alpha-dihydroxy-5beta-cholestanate [peroxisome] + ADP [cytosol] + H+ [cytosol] + Pi [cytosol] | several | - | ABCD3 | 17173541
MAR01701 | 25(R)DHCA-CoA [cytosol] <=> 25(R)DHCA-CoA [peroxisome] | several | - | - | 12543708
MAR01702 | 25(R)DHCA-CoA [endoplasmic reticulum] + 2 ATP [endoplasmic reticulum] + 2 H2O [endoplasmic reticulum] => 25(R)DHCA-CoA [peroxisome] + 2 ADP [endoplasmic reticulum] + 2 H+ [endoplasmic reticulum] + 2 Pi [endoplasmic reticulum] | several | - | - | 12543708, 17034878 Closed in the default model.
MAR01717 | chenodeoxycholoyl-CoA [cytosol] <=> chenodeoxycholoyl-CoA [peroxisome] | several | - | - | 10884298, 6469982
MAR01725 | chenodeoxycholoyl-CoA [cytosol] => chenodeoxycholoyl-CoA [endoplasmic reticulum] | several | - | - | 10884298, 6469982 Closed in the default model.
MAR01744 | 5beta-cholestan-3alpha,7alpha,12alpha,24(S)-tetrol [cytosol] => 5beta-cholestan-3alpha,7alpha,12alpha,24(S)-tetrol [mitochondria] | several | - | - | 12543708 Closed in the default model.
MAR01745 | 5beta-cholestan-3alpha,7alpha,24(S)-triol [cytosol] => 5beta-cholestan-3alpha,7alpha,24(S)-triol [mitochondria] | several | - | - | 12543708 Closed in the default model.
MAR01752 | tetraHCA [mitochondria] => tetraHCA [cytosol] | several | - | - | 12543708 Closed in the default model.
MAR01753 | 3,7,24THCA [mitochondria] => 3,7,24THCA [cytosol] | several | - | - | 12543708 Closed in the default model.
MAR01758 | 25(R)TetraHCA-CoA [cytosol] => 25(R)TetraHCA-CoA [peroxisome] | several | - | - | 12543708 Closed in the default model.
MAR01759 | 3,7,24THCA-CoA [cytosol] => 3,7,24THCA-CoA [peroxisome] | several | - | - | 12543708 Closed in the default model.
MAR01764 | 27-hydroxycholesterol [cytosol] => 27-hydroxycholesterol [mitochondria] | several | - | - | - Closed in the default model.
MAR01772 | 5beta-cholestane-3alpha,7alpha,12alpha,26-tetrol [cytosol] => 5beta-cholestane-3alpha,7alpha,12alpha,26-tetrol [mitochondria] | several | - | - | 12543708 Closed in the default model.
MAR01774 | 5beta-cholestane-3alpha,7alpha,26-triol [cytosol] => 5beta-cholestane-3alpha,7alpha,26-triol [mitochondria] | several | - | - | 12543708 Closed in the default model.
MAR01854 | chenodiol [cytosol] => chenodiol [endoplasmic reticulum] | several | - | - | 15975683 Closed in the default model.
MAR01857 | 2 ATP [peroxisome] + 2 H2O [peroxisome] + taurocholate [peroxisome] => 2 ADP [peroxisome] + 2 H+ [peroxisome] + 2 Pi [peroxisome] + taurocholate [extracellular] | several | - | - | 12663868, 14716480, 15209530, 15297262, 1599411, 17416343, 9068608 Closed in the default model.
MAR01855 | Na+ [extracellular] + taurocholate [extracellular] => Na+ [cytosol] + taurocholate [cytosol] | several | - | SLC10A1 | 6469982 Closed in the default model.
MAR01731: Bile Acid Intracellular Transport | taurocholate [extracellular] => taurocholate [cytosol] | several | 6.2.1.5 | - | - Closed in the default model.
MAR09906: Bile Acid Transport by ABCa8 | ATP [cytosol] + H2O [cytosol] + taurocholate [extracellular] => ADP [cytosol] + H+ [cytosol] + Pi [cytosol] + taurocholate [cytosol] | several | - | ABCA8 | - Closed in the default model.
MAR01861 | 2 ATP [peroxisome] + 2 H2O [peroxisome] + taurochenodeoxycholate [peroxisome] => 2 ADP [peroxisome] + 2 H+ [peroxisome] + 2 Pi [peroxisome] + taurochenodeoxycholate [extracellular] | several | - | - | 15297262, 17416343 Closed in the default model.
MAR01733: Bile Acid Intracellular Transport | taurochenodeoxycholate [extracellular] => taurochenodeoxycholate [cytosol] | several | 4.2.1.17 | - | - Closed in the default model.
MAR04271 | NADH [mitochondria] + NADP+ [mitochondria] + H+ [inner mitochondria] => H+ [mitochondria] + NAD+ [mitochondria] + NADPH [mitochondria] | several | 1.6.1.1, 1.6.1.2 | NNT | 10216162, 12223207
MAR00004 | 1-acylglycerol-chylomicron pool [extracellular] => 1-acylglycerol-chylomicron pool [cytosol] | several | - | - | - Closed in the default model.
MAR00015 | NEFA blood pool in => 0.0048 (10Z)-heptadecenoic acid + 0.0016 (11Z,14Z)-eicosadienoic acid + 0.0016 (11Z,14Z,17Z)-eicosatrienoic acid + 0.0001 (13Z)-eicosenoic acid + 0.0001 (13Z)-octadecenoic acid + 0.0001 (13Z,16Z)-docosadienoic acid + 0.0001 (4Z,7Z,10Z,13Z,16Z)-DPA + 0.0001 (6Z,9Z)-octadecadienoic acid + 0.0001 (6Z,9Z,12Z,15Z,18Z)-TPA + 0.0001 (6Z,9Z,12Z,15Z,18Z,21Z)-THA + 0.0001 (7Z)-octadecenoic acid + 0.0001 (7Z)-tetradecenoic acid + 0.0001 (9E)-tetradecenoic acid + 0.0001 (9Z,12Z,15Z,18Z)-TTA + 0.0001 (9Z,12Z,15Z,18Z,21Z)-TPA + 0.0001 10,13,16,19-docosatetraenoic acid + 0.0001 10,13,16-docosatriynoic acid + 0.0001 12,15,18,21-tetracosatetraenoic acid + 0.0001 13,16,19-docosatrienoic acid + 0.0001 7-palmitoleic acid + 0.0001 8,11-eicosadienoic acid + 0.0001 9-eicosenoic acid + 0.0001 9-heptadecylenic acid + 0.0017 adrenic acid + 0.0137 arachidonate + 0.0007 behenic acid + 0.0005 cerotic acid + 0.0001 cis-cetoleic acid + 0.0002 cis-erucic acid + 0.0001 cis-gondoic acid + 0.0001 cis-vaccenic acid + 0.0046 DHA + 0.0025 dihomo-gamma-linolenate + 0.0019 DPA + 0.0011 eicosanoate + 0.0001 elaidate + 0.002 EPA + 0.0048 gamma-linolenate + 0.0001 henicosanoic acid + 0.0034 lauric acid + 0.0012 lignocerate + 0.071 linoleate + 0.0005 linolenate + 0.0056 margaric acid + 0.0005 mead acid + 0.0283 myristic acid + 0.0003 nervonic acid + 0.0001 nonadecylic acid + 0.3746 oleate + 0.0001 omega-3-arachidonic acid + 0.2949 palmitate + 0.0686 palmitolate + 0.003 pentadecylic acid + 0.0001 physeteric acid + 0.1031 stearate + 0.0001 stearidonic acid + 0.0002 tricosanoic acid + 0.0001 tridecylic acid + 0.0001 ximenic acid | extracellular | - | - | - Closed in the default model.
MAR00240 | (10Z)-heptadecenoic acid [extracellular] => (10Z)-heptadecenoic acid [cytosol] | several | - | SLC27A6 or FABP3 or SLC27A1 or CD36 or SLC27A3 or FABP2 or FABP1 or FABP7 or FABP5 or SLC27A4 or FABP6 or FABP4 or FABP12 or FABP9 | -
MAR00243 | (10Z)-heptadecenoic acid [cytosol] + ATP [cytosol] + H2O [cytosol] => (10Z)-heptadecenoic acid [extracellular] + ADP [cytosol] + H+ [cytosol] + Pi [cytosol] | several | - | ABCA1 | -
MAR00428 | (11Z,14Z)-eicosadienoic acid [extracellular] => (11Z,14Z)-eicosadienoic acid [cytosol] | several | - | SLC27A6 or FABP3 or SLC27A1 or CD36 or SLC27A3 or FABP2 or FABP1 or FABP7 or FABP5 or SLC27A4 or FABP6 or FABP4 or FABP12 or FABP9 | -
MAR00431 | (11Z,14Z)-eicosadienoic acid [cytosol] + ATP [cytosol] + H2O [cytosol] => (11Z,14Z)-eicosadienoic acid [extracellular] + ADP [cytosol] + H+ [cytosol] + Pi [cytosol] | several | - | ABCA1 | -
MAR00380 | (11Z,14Z,17Z)-eicosatrienoic acid [extracellular] => (11Z,14Z,17Z)-eicosatrienoic acid [cytosol] | several | - | SLC27A6 or FABP3 or SLC27A1 or CD36 or SLC27A3 or FABP2 or FABP1 or FABP7 or FABP5 or SLC27A4 or FABP6 or FABP4 or FABP12 or FABP9 | -
MAR00383 | (11Z,14Z,17Z)-eicosatrienoic acid [cytosol] + ATP [cytosol] + H2O [cytosol] => (11Z,14Z,17Z)-eicosatrienoic acid [extracellular] + ADP [cytosol] + H+ [cytosol] + Pi [cytosol] | several | - | ABCA1 | -
MAR00288 | (13Z)-eicosenoic acid [extracellular] => (13Z)-eicosenoic acid [cytosol] | several | - | SLC27A6 or FABP3 or SLC27A1 or CD36 or SLC27A3 or FABP2 or FABP1 or FABP7 or FABP5 or SLC27A4 or FABP6 or FABP4 or FABP12 or FABP9 | -
MAR00291 | (13Z)-eicosenoic acid [cytosol] + ATP [cytosol] + H2O [cytosol] => (13Z)-eicosenoic acid [extracellular] + ADP [cytosol] + H+ [cytosol] + Pi [cytosol] | several | - | ABCA1 | -
MAR00254 | (13Z)-octadecenoic acid [extracellular] => (13Z)-octadecenoic acid [cytosol] | several | - | SLC27A6 or FABP3 or SLC27A1 or CD36 or SLC27A3 or FABP2 or FABP1 or FABP7 or FABP5 or SLC27A4 or FABP6 or FABP4 or FABP12 or FABP9 | -
MAR00257 | (13Z)-octadecenoic acid [cytosol] + ATP [cytosol] + H2O [cytosol] => (13Z)-octadecenoic acid [extracellular] + ADP [cytosol] + H+ [cytosol] + Pi [cytosol] | several | - | ABCA1 | -
MAR00432 | (13Z,16Z)-docosadienoic acid [extracellular] => (13Z,16Z)-docosadienoic acid [cytosol] | several | - | SLC27A6 or FABP3 or SLC27A1 or CD36 or SLC27A3 or FABP2 or FABP1 or FABP7 or FABP5 or SLC27A4 or FABP6 or FABP4 or FABP12 or FABP9 | -
MAR00435 | (13Z,16Z)-docosadienoic acid [cytosol] + ATP [cytosol] + H2O [cytosol] => (13Z,16Z)-docosadienoic acid [extracellular] + ADP [cytosol] + H+ [cytosol] + Pi [cytosol] | several | - | ABCA1 | -
MAR00424 | (4Z,7Z,10Z,13Z,16Z)-DPA [extracellular] => (4Z,7Z,10Z,13Z,16Z)-DPA [cytosol] | several | - | SLC27A6 or FABP3 or SLC27A1 or CD36 or SLC27A3 or FABP2 or FABP1 or FABP7 or FABP5 or SLC27A4 or FABP6 or FABP4 or FABP12 or FABP9 | -
MAR00427 | (4Z,7Z,10Z,13Z,16Z)-DPA [cytosol] + ATP [cytosol] + H2O [cytosol] => (4Z,7Z,10Z,13Z,16Z)-DPA [extracellular] + ADP [cytosol] + H+ [cytosol] + Pi [cytosol] | several | - | ABCA1 | -
MAR00274 | (6Z,9Z)-octadecadienoic acid [extracellular] => (6Z,9Z)-octadecadienoic acid [cytosol] | several | - | SLC27A6 or FABP3 or SLC27A1 or CD36 or SLC27A3 or FABP2 or FABP1 or FABP7 or FABP5 or SLC27A4 or FABP6 or FABP4 or FABP12 or FABP9 | -
MAR00277 | (6Z,9Z)-octadecadienoic acid [cytosol] + ATP [cytosol] + H2O [cytosol] => (6Z,9Z)-octadecadienoic acid [extracellular] + ADP [cytosol] + H+ [cytosol] + Pi [cytosol] | several | - | ABCA1 | -
MAR00420 | (6Z,9Z,12Z,15Z,18Z)-TPA [extracellular] => (6Z,9Z,12Z,15Z,18Z)-TPA [cytosol] | several | - | SLC27A6 or FABP3 or SLC27A1 or CD36 or SLC27A3 or FABP2 or FABP1 or FABP7 or FABP5 or SLC27A4 or FABP6 or FABP4 or FABP12 or FABP9 | -
MAR00423 | (6Z,9Z,12Z,15Z,18Z)-TPA [cytosol] + ATP [cytosol] + H2O [cytosol] => (6Z,9Z,12Z,15Z,18Z)-TPA [extracellular] + ADP [cytosol] + H+ [cytosol] + Pi [cytosol] | several | - | ABCA1 | -
MAR00372 | (6Z,9Z,12Z,15Z,18Z,21Z)-THA [extracellular] => (6Z,9Z,12Z,15Z,18Z,21Z)-THA [cytosol] | several | - | SLC27A6 or FABP3 or SLC27A1 or CD36 or SLC27A3 or FABP2 or FABP1 or FABP7 or FABP5 or SLC27A4 or FABP6 or FABP4 or FABP12 or FABP9 | -
MAR00375 | (6Z,9Z,12Z,15Z,18Z,21Z)-THA [cytosol] + ATP [cytosol] + H2O [cytosol] => (6Z,9Z,12Z,15Z,18Z,21Z)-THA [extracellular] + ADP [cytosol] + H+ [cytosol] + Pi [cytosol] | several | - | ABCA1 | -
MAR00270 | (7Z)-octadecenoic acid [extracellular] => (7Z)-octadecenoic acid [cytosol] | several | - | SLC27A6 or FABP3 or SLC27A1 or CD36 or SLC27A3 or FABP2 or FABP1 or FABP7 or FABP5 or SLC27A4 or FABP6 or FABP4 or FABP12 or FABP9 | -
MAR00273 | (7Z)-octadecenoic acid [cytosol] + ATP [cytosol] + H2O [cytosol] => (7Z)-octadecenoic acid [extracellular] + ADP [cytosol] + H+ [cytosol] + Pi [cytosol] | several | - | ABCA1 | -
MAR00203 | (7Z)-tetradecenoic acid [extracellular] => (7Z)-tetradecenoic acid [cytosol] | several | - | SLC27A6 or FABP3 or SLC27A1 or CD36 or SLC27A3 or FABP2 or FABP1 or FABP7 or FABP5 or SLC27A4 or FABP6 or FABP4 or FABP12 or FABP9 | -
MAR00207 | (7Z)-tetradecenoic acid [cytosol] + ATP [cytosol] + H2O [cytosol] => (7Z)-tetradecenoic acid [extracellular] + ADP [cytosol] + H+ [cytosol] + Pi [cytosol] | several | - | ABCA1 | -
MAR00199 | (9E)-tetradecenoic acid [extracellular] => (9E)-tetradecenoic acid [cytosol] | several | - | SLC27A6 or FABP3 or SLC27A1 or CD36 or SLC27A3 or FABP2 or FABP1 or FABP7 or FABP5 or SLC27A4 or FABP6 or FABP4 or FABP12 or FABP9 | -
MAR00202 | (9E)-tetradecenoic acid [cytosol] + ATP [cytosol] + H2O [cytosol] => (9E)-tetradecenoic acid [extracellular] + ADP [cytosol] + H+ [cytosol] + Pi [cytosol] | several | - | ABCA1 | -
MAR00416 | (9Z,12Z,15Z,18Z)-TTA [extracellular] => (9Z,12Z,15Z,18Z)-TTA [cytosol] | several | - | SLC27A6 or FABP3 or SLC27A1 or CD36 or SLC27A3 or FABP2 or FABP1 or FABP7 or FABP5 or SLC27A4 or FABP6 or FABP4 or FABP12 or FABP9 | -
MAR00419 | (9Z,12Z,15Z,18Z)-TTA [cytosol] + ATP [cytosol] + H2O [cytosol] => (9Z,12Z,15Z,18Z)-TTA [extracellular] + ADP [cytosol] + H+ [cytosol] + Pi [cytosol] | several | - | ABCA1 | -
MAR00368 | (9Z,12Z,15Z,18Z,21Z)-TPA [extracellular] => (9Z,12Z,15Z,18Z,21Z)-TPA [cytosol] | several | - | SLC27A6 or FABP3 or SLC27A1 or CD36 or SLC27A3 or FABP2 or FABP1 or FABP7 or FABP5 or SLC27A4 or FABP6 or FABP4 or FABP12 or FABP9 | -
MAR00371 | (9Z,12Z,15Z,18Z,21Z)-TPA [cytosol] + ATP [cytosol] + H2O [cytosol] => (9Z,12Z,15Z,18Z,21Z)-TPA [extracellular] + ADP [cytosol] + H+ [cytosol] + Pi [cytosol] | several | - | ABCA1 | -
MAR00388 | 10,13,16,19-docosatetraenoic acid [extracellular] => 10,13,16,19-docosatetraenoic acid [cytosol] | several | - | SLC27A6 or FABP3 or SLC27A1 or CD36 or SLC27A3 or FABP2 or FABP1 or FABP7 or FABP5 or SLC27A4 or FABP6 or FABP4 or FABP12 or FABP9 | -
MAR00391 | 10,13,16,19-docosatetraenoic acid [cytosol] + ATP [cytosol] + H2O [cytosol] => 10,13,16,19-docosatetraenoic acid [extracellular] + ADP [cytosol] + H+ [cytosol] + Pi [cytosol] | several | - | ABCA1 | -
MAR00436 | 10,13,16-docosatriynoic acid [extracellular] => 10,13,16-docosatriynoic acid [cytosol] | several | - | SLC27A6 or FABP3 or SLC27A1 or CD36 or SLC27A3 or FABP2 or FABP1 or FABP7 or FABP5 or SLC27A4 or FABP6 or FABP4 or FABP12 or FABP9 | -
MAR00439 | 10,13,16-docosatriynoic acid [cytosol] + ATP [cytosol] + H2O [cytosol] => 10,13,16-docosatriynoic acid [extracellular] + ADP [cytosol] + H+ [cytosol] + Pi [cytosol] | several | - | ABCA1 | -
MAR00392 | 12,15,18,21-tetracosatetraenoic acid [extracellular] => 12,15,18,21-tetracosatetraenoic acid [cytosol] | several | - | SLC27A6 or FABP3 or SLC27A1 or CD36 or SLC27A3 or FABP2 or FABP1 or FABP7 or FABP5 or SLC27A4 or FABP6 or FABP4 or FABP12 or FABP9 | -
MAR00395 | 12,15,18,21-tetracosatetraenoic acid [cytosol] + ATP [cytosol] + H2O [cytosol] => 12,15,18,21-tetracosatetraenoic acid [extracellular] + ADP [cytosol] + H+ [cytosol] + Pi [cytosol] | several | - | ABCA1 | -
MAR00384 | 13,16,19-docosatrienoic acid [extracellular] => 13,16,19-docosatrienoic acid [cytosol] | several | - | SLC27A6 or FABP3 or SLC27A1 or CD36 or SLC27A3 or FABP2 or FABP1 or FABP7 or FABP5 or SLC27A4 or FABP6 or FABP4 or FABP12 or FABP9 | -
MAR00387 | 13,16,19-docosatrienoic acid [cytosol] + ATP [cytosol] + H2O [cytosol] => 13,16,19-docosatrienoic acid [extracellular] + ADP [cytosol] + H+ [cytosol] + Pi [cytosol] | several | - | ABCA1 | -
MAR00232 | 7-palmitoleic acid [extracellular] => 7-palmitoleic acid [cytosol] | several | - | SLC27A6 or FABP3 or SLC27A1 or CD36 or SLC27A3 or FABP2 or FABP1 or FABP7 or FABP5 or SLC27A4 or FABP6 or FABP4 or FABP12 or FABP9 | -
MAR00235 | 7-palmitoleic acid [cytosol] + ATP [cytosol] + H2O [cytosol] => 7-palmitoleic acid [extracellular] + ADP [cytosol] + H+ [cytosol] + Pi [cytosol] | several | - | ABCA1 | -
MAR00300 | 8,11-eicosadienoic acid [extracellular] => 8,11-eicosadienoic acid [cytosol] | several | - | SLC27A6 or FABP3 or SLC27A1 or CD36 or SLC27A3 or FABP2 or FABP1 or FABP7 or FABP5 or SLC27A4 or FABP6 or FABP4 or FABP12 or FABP9 | -
MAR00303 | 8,11-eicosadienoic acid [cytosol] + ATP [cytosol] + H2O [cytosol] => 8,11-eicosadienoic acid [extracellular] + ADP [cytosol] + H+ [cytosol] + Pi [cytosol] | several | - | ABCA1 | -
MAR00296 | 9-eicosenoic acid [extracellular] => 9-eicosenoic acid [cytosol] | several | - | SLC27A6 or FABP3 or SLC27A1 or CD36 or SLC27A3 or FABP2 or FABP1 or FABP7 or FABP5 or SLC27A4 or FABP6 or FABP4 or FABP12 or FABP9 | -
MAR00299 | 9-eicosenoic acid [cytosol] + ATP [cytosol] + H2O [cytosol] => 9-eicosenoic acid [extracellular] + ADP [cytosol] + H+ [cytosol] + Pi [cytosol] | several | - | ABCA1 | -
MAR00244 | 9-heptadecylenic acid [extracellular] => 9-heptadecylenic acid [cytosol] | several | - | SLC27A6 or FABP3 or SLC27A1 or CD36 or SLC27A3 or FABP2 or FABP1 or FABP7 or FABP5 or SLC27A4 or FABP6 or FABP4 or FABP12 or FABP9 | -
MAR00247 | 9-heptadecylenic acid [cytosol] + ATP [cytosol] + H2O [cytosol] => 9-heptadecylenic acid [extracellular] + ADP [cytosol] + H+ [cytosol] + Pi [cytosol] | several | - | ABCA1 | -
MAR00412 | adrenic acid [extracellular] => adrenic acid [cytosol] | several | - | SLC27A6 or FABP3 or SLC27A1 or CD36 or SLC27A3 or FABP2 or FABP1 or FABP7 or FABP5 or SLC27A4 or FABP6 or FABP4 or FABP12 or FABP9 | -
MAR00415 | adrenic acid [cytosol] + ATP [cytosol] + H2O [cytosol] => ADP [cytosol] + adrenic acid [extracellular] + H+ [cytosol] + Pi [cytosol] | several | - | ABCA1 | -
MAR08944 | adrenic acid [extracellular] + Na+ [extracellular] => adrenic acid [cytosol] + Na+ [cytosol] | several | 6.2.1.- | SLC27A6 or SLC27A1 or SLC27A3 or SLC27A4 | - Closed in the default model.
MAR00312 | behenic acid [extracellular] => behenic acid [cytosol] | several | - | SLC27A6 or FABP3 or SLC27A1 or CD36 or SLC27A3 or FABP2 or FABP1 or FABP7 or FABP5 or SLC27A4 or FABP6 or FABP4 or FABP12 or FABP9 | -
MAR00317 | ATP [cytosol] + behenic acid [cytosol] + H2O [cytosol] => ADP [cytosol] + behenic acid [extracellular] + H+ [cytosol] + Pi [cytosol] | several | - | ABCA1 | -
MAR00340 | cerotic acid [extracellular] => cerotic acid [cytosol] | several | - | SLC27A6 or FABP3 or SLC27A1 or CD36 or SLC27A3 or FABP2 or FABP1 or FABP7 or FABP5 or SLC27A4 or FABP6 or FABP4 or FABP12 or FABP9 | -
MAR00343 | ATP [cytosol] + cerotic acid [cytosol] + H2O [cytosol] => ADP [cytosol] + cerotic acid [extracellular] + H+ [cytosol] + Pi [cytosol] | several | - | ABCA1 | -
MAR00322 | cis-cetoleic acid [extracellular] => cis-cetoleic acid [cytosol] | several | - | SLC27A6 or FABP3 or SLC27A1 or CD36 or SLC27A3 or FABP2 or FABP1 or FABP7 or FABP5 or SLC27A4 or FABP6 or FABP4 or FABP12 or FABP9 | -
MAR00325 | ATP [cytosol] + cis-cetoleic acid [cytosol] + H2O [cytosol] => ADP [cytosol] + cis-cetoleic acid [extracellular] + H+ [cytosol] + Pi [cytosol] | several | - | ABCA1 | -
MAR00318 | cis-erucic acid [extracellular] => cis-erucic acid [cytosol] | several | - | SLC27A6 or FABP3 or SLC27A1 or CD36 or SLC27A3 or FABP2 or FABP1 or FABP7 or FABP5 or SLC27A4 or FABP6 or FABP4 or FABP12 or FABP9 | -
MAR00321 | ATP [cytosol] + cis-erucic acid [cytosol] + H2O [cytosol] => ADP [cytosol] + cis-erucic acid [extracellular] + H+ [cytosol] + Pi [cytosol] | several | - | ABCA1 | -
MAR00292 | cis-gondoic acid [extracellular] => cis-gondoic acid [cytosol] | several | - | SLC27A6 or FABP3 or SLC27A1 or CD36 or SLC27A3 or FABP2 or FABP1 or FABP7 or FABP5 or SLC27A4 or FABP6 or FABP4 or FABP12 or FABP9 | -
MAR00295 | ATP [cytosol] + cis-gondoic acid [cytosol] + H2O [cytosol] => ADP [cytosol] + cis-gondoic acid [extracellular] + H+ [cytosol] + Pi [cytosol] | several | - | ABCA1 | -
MAR11577: Transport of 11-Cis-Eicosenoate, Active | ATP [cytosol] + cis-gondoic acid [extracellular] + H2O [cytosol] => ADP [cytosol] + cis-gondoic acid [cytosol] + H+ [cytosol] + Pi [cytosol] | several | - | SLC27A5 or SLC27A6 or SLC27A1 or SLC27A2 or SLC27A3 or SLC27A4 | 16868315, 17901542, 16357361, 17495600 Closed in the default model.
MAR00258 | cis-vaccenic acid [extracellular] => cis-vaccenic acid [cytosol] | several | - | SLC27A6 or FABP3 or SLC27A1 or CD36 or SLC27A3 or FABP2 or FABP1 or FABP7 or FABP5 or SLC27A4 or FABP6 or FABP4 or FABP12 or FABP9 | - Closed in the default model.
MAR00261 | ATP [cytosol] + cis-vaccenic acid [cytosol] + H2O [cytosol] => ADP [cytosol] + cis-vaccenic acid [extracellular] + H+ [cytosol] + Pi [cytosol] | several | - | ABCA1 | -
MAR00376 | DHA [extracellular] => DHA [cytosol] | several | - | SLC27A6 or FABP3 or SLC27A1 or CD36 or SLC27A3 or FABP2 or FABP1 or FABP7 or FABP5 or SLC27A4 or FABP6 or FABP4 or FABP12 or FABP9 | - Closed in the default model.
MAR00379 | ATP [cytosol] + DHA [cytosol] + H2O [cytosol] => ADP [cytosol] + DHA [extracellular] + H+ [cytosol] + Pi [cytosol] | several | - | ABCA1 | -
MAR08945 | DHA [extracellular] + Na+ [extracellular] => DHA [cytosol] + Na+ [cytosol] | several | 6.2.1.- | SLC27A6 or SLC27A1 or SLC27A3 or SLC27A4 | - Closed in the default model.
MAR00364 | DPA [extracellular] => DPA [cytosol] | several | - | SLC27A6 or FABP3 or SLC27A1 or CD36 or SLC27A3 or FABP2 or FABP1 or FABP7 or FABP5 or SLC27A4 or FABP6 or FABP4 or FABP12 or FABP9 | -
MAR00367 | ATP [cytosol] + DPA [cytosol] + H2O [cytosol] => ADP [cytosol] + DPA [extracellular] + H+ [cytosol] + Pi [cytosol] | several | - | ABCA1 | -
MAR00282 | eicosanoate [extracellular] => eicosanoate [cytosol] | several | - | SLC27A6 or FABP3 or SLC27A1 or CD36 or SLC27A3 or FABP2 or FABP1 or FABP7 or FABP5 or SLC27A4 or FABP6 or FABP4 or FABP12 or FABP9 | -
MAR00287 | ATP [cytosol] + eicosanoate [cytosol] + H2O [cytosol] => ADP [cytosol] + eicosanoate [extracellular] + H+ [cytosol] + Pi [cytosol] | several | - | ABCA1 | -
MAR08942 | eicosanoate [extracellular] + Na+ [extracellular] => eicosanoate [cytosol] + Na+ [cytosol] | several | 6.2.1.- | SLC27A6 or SLC27A1 or SLC27A3 or SLC27A4 | - Closed in the default model.
MAR07807: Uptake of Arachidate | ATP [cytosol] + CoA [cytosol] + eicosanoate [extracellular] => AMP [cytosol] + eicosanoyl-CoA [cytosol] + PPi [cytosol] | several | - | - | 10518211, 20086080, 12856180, 26635907
MAR00075: Fatty Acid Intracellular Transport | eicosanoyl-CoA [cytosol] <=> eicosanoyl-CoA [peroxisome] | several | - | - | -
MAR00266 | elaidate [extracellular] => elaidate [cytosol] | several | - | SLC27A6 or FABP3 or SLC27A1 or CD36 or SLC27A3 or FABP2 or FABP1 or FABP7 or FABP5 or SLC27A4 or FABP6 or FABP4 or FABP12 or FABP9 | 12856180, 12883891, 11023036, 1554704, 18021224, 4553030, 793184, 8725559, 8781017, 12739169 Closed in the default model.
MAR00269 | ATP [cytosol] + elaidate [cytosol] + H2O [cytosol] => ADP [cytosol] + elaidate [extracellular] + H+ [cytosol] + Pi [cytosol] | several | - | ABCA1 | 16858612
MAR00360 | EPA [extracellular] => EPA [cytosol] | several | - | SLC27A6 or FABP3 or SLC27A1 or CD36 or SLC27A3 or FABP2 or FABP1 or FABP7 or FABP5 or SLC27A4 or FABP6 or FABP4 or FABP12 or FABP9 | -
MAR00363 | ATP [cytosol] + EPA [cytosol] + H2O [cytosol] => ADP [cytosol] + EPA [extracellular] + H+ [cytosol] + Pi [cytosol] | several | - | ABCA1 | -
MAR02575 | EPA [cytosol] <=> EPA [peroxisome] | several | - | - | -
MAR02564 | EPA [cytosol] <=> EPA [nucleus] | several | - | - | -
MAR02585 | EPA + H+ + NADPH + O2 => (18R)-HEPE + H2O + NADP+ | cytosol | 1.14.99.1 | PTGS2 or PTGS1 | -
MAR11792: Transport (ATP-Dependent) into Extracellular Space | (18R)-HEPE [cytosol] + ATP [cytosol] + H2O [cytosol] => ADP [cytosol] + H+ [cytosol] + Pi [cytosol] + (18R)-HEPE [extracellular] | several | 3.6.3.44 | ABCC1 or ABCC4 | 18353444, 23945567
MAR02569 | EPA [cytosol] <=> EPA [endoplasmic reticulum] | several | - | - | -
MAR00308 | henicosanoic acid [extracellular] => henicosanoic acid [cytosol] | several | - | SLC27A6 or FABP3 or SLC27A1 or CD36 or SLC27A3 or FABP2 or FABP1 or FABP7 or FABP5 or SLC27A4 or FABP6 or FABP4 or FABP12 or FABP9 | -
MAR00311 | ATP [cytosol] + H2O [cytosol] + henicosanoic acid [cytosol] => ADP [cytosol] + H+ [cytosol] + henicosanoic acid [extracellular] + Pi [cytosol] | several | - | ABCA1 | -
MAR00187 | lauric acid [extracellular] => lauric acid [cytosol] | several | - | SLC27A6 or FABP3 or SLC27A1 or CD36 or SLC27A3 or FABP2 or FABP1 or FABP7 or FABP5 or SLC27A4 or FABP6 or FABP4 or FABP12 or FABP9 | 12856180, 12883891, 11023036, 1554704, 18021224, 4553030, 793184, 8725559, 8781017, 12739169 Closed in the default model.
MAR00190 | ATP [cytosol] + H2O [cytosol] + lauric acid [cytosol] => ADP [cytosol] + H+ [cytosol] + lauric acid [extracellular] + Pi [cytosol] | several | - | CA12 or CA2 or CA9 or CA14 or CA6 or CA1 or NAE1 or CA3 or ABCA1 or AP1G1 or CA4 or CA7 or CA5B or CA5A or CA8 or CA13 | 16858612
MAR00330 | lignocerate [extracellular] => lignocerate [cytosol] | several | - | SLC27A6 or FABP3 or SLC27A1 or CD36 or SLC27A3 or FABP2 or FABP1 or FABP7 or FABP5 or SLC27A4 or FABP6 or FABP4 or FABP12 or FABP9 | 12856180, 12883891, 11023036, 1554704, 18021224, 4553030, 793184, 8725559, 8781017, 12739169
MAR00335 | ATP [cytosol] + H2O [cytosol] + lignocerate [cytosol] => ADP [cytosol] + H+ [cytosol] + lignocerate [extracellular] + Pi [cytosol] | several | - | ABCA1 | 16858612
MAR08946 | lignocerate [extracellular] + Na+ [extracellular] => lignocerate [cytosol] + Na+ [cytosol] | several | 6.2.1.- | SLC27A6 or SLC27A1 or SLC27A3 or SLC27A4 | - Closed in the default model.
MAR09894: Lignocerate Transport by FATP | ATP [cytosol] + CoA [cytosol] + lignocerate [extracellular] => AMP [cytosol] + PPi [cytosol] + tetracosanoyl-CoA [cytosol] | several | - | SLC27A1 or SLC27A2 | -
MAR03019 | tetracosanoyl-CoA [cytosol] => tetracosanoyl-CoA [peroxisome] | several | - | ABCD1 | - Closed in the default model.
MAR06596: Transport of Lignocericyl Coenzyme A from Cytosol to Peroxisome. | ATP [cytosol] + H2O [cytosol] + tetracosanoyl-CoA [cytosol] => ADP [cytosol] + H+ [cytosol] + Pi [cytosol] + tetracosanoyl-CoA [peroxisome] | several | - | ABCD1 and ABCD2 | 17039367, 11248239, 18854420
MAR00396 | linoleate [extracellular] => linoleate [cytosol] | several | - | SLC27A6 or FABP3 or SLC27A1 or CD36 or SLC27A3 or FABP2 or FABP1 or FABP7 or FABP5 or SLC27A4 or FABP6 or FABP4 or FABP12 or FABP9 | 12883891, 12856180, 11023036, 1554704, 18021224, 4553030, 793184, 8725559, 8781017, 12739169 Closed in the default model.
MAR00399 | ATP [cytosol] + H2O [cytosol] + linoleate [cytosol] => ADP [cytosol] + H+ [cytosol] + linoleate [extracellular] + Pi [cytosol] | several | - | ABCA1 | 16858612
MAR07152: Uptake of Linoleic Acid | ATP [cytosol] + CoA [cytosol] + linoleate [extracellular] => AMP [cytosol] + linoleoyl-CoA [cytosol] + PPi [cytosol] | several | - | SLC27A4 | 10518211, 20086080, 12856180, 26635907
MAR03013 | ATP [cytosol] + H2O [cytosol] + linoleoyl-CoA [cytosol] => ADP [cytosol] + H+ [cytosol] + linoleoyl-CoA [peroxisome] + Pi [cytosol] | several | - | IDH3G or PDZD4 or ABCD1 or SLC6A8 or PNCK or DUSP9 or SSR4 or SRPK3 or BCAP31 or PLXNB3 or L1CAM | 18619829
MAR02331: Transport Reaction | linoleoyl-CoA [cytosol] <=> linoleoyl-CoA [endoplasmic reticulum] | several | 2.3.1.15 | - | 17466261
MAR00236 | margaric acid [extracellular] => margaric acid [cytosol] | several | - | SLC27A6 or FABP3 or SLC27A1 or CD36 or SLC27A3 or FABP2 or FABP1 or FABP7 or FABP5 or SLC27A4 or FABP6 or FABP4 or FABP12 or FABP9 | -
MAR00239 | ATP [cytosol] + H2O [cytosol] + margaric acid [cytosol] => ADP [cytosol] + H+ [cytosol] + margaric acid [extracellular] + Pi [cytosol] | several | - | ABCA1 | -
MAR00304 | mead acid [extracellular] => mead acid [cytosol] | several | - | SLC27A6 or FABP3 or SLC27A1 or CD36 or SLC27A3 or FABP2 or FABP1 or FABP7 or FABP5 or SLC27A4 or FABP6 or FABP4 or FABP12 or FABP9 | -
MAR00307 | ATP [cytosol] + H2O [cytosol] + mead acid [cytosol] => ADP [cytosol] + H+ [cytosol] + mead acid [extracellular] + Pi [cytosol] | several | - | ABCA1 | -
MAR00195 | myristic acid [extracellular] => myristic acid [cytosol] | several | - | SLC27A6 or FABP3 or SLC27A1 or CD36 or SLC27A3 or FABP2 or FABP1 or FABP7 or FABP5 or SLC27A4 or FABP6 or FABP4 or FABP12 or FABP9 | 12856180, 12883891, 11023036, 1554704, 18021224, 4553030, 793184, 8725559, 8781017, 12739169 Closed in the default model.
MAR00198 | ATP [cytosol] + H2O [cytosol] + myristic acid [cytosol] => ADP [cytosol] + H+ [cytosol] + myristic acid [extracellular] + Pi [cytosol] | several | - | ABCA1 | 16858612
MAR08996: Uptake of Hexadecanoate | ATP [cytosol] + CoA [cytosol] + myristic acid [extracellular] => AMP [cytosol] + myristoyl-CoA [cytosol] + PPi [cytosol] | several | - | - | 10518211, 20086080, 12856180, 26635907 Closed in the default model.
MAR00017 | SMCFA-blood-pool => 0.125 butyrate + 0.125 decanoic acid + 0.125 heptylic acid + 0.125 hexanoic acid + 0.125 nonanoic acid + 0.125 octanoic acid + 0.125 undecylic acid + 0.125 valeric acid | extracellular | - | - | - Closed in the default model.
MAR00179 | decanoic acid [extracellular] <=> decanoic acid [cytosol] | several | - | SLC27A6 or FABP3 or SLC27A1 or CD36 or SLC27A3 or FABP2 or FABP1 or FABP7 or FABP5 or SLC27A4 or FABP6 or FABP4 or FABP12 or FABP9 | 12856180, 12883891, 11023036, 1554704, 18021224, 4553030, 793184, 8725559, 8781017, 12739169
MAR02386: ATP-Binding Cassette (ABC) Tcdb:3.A.1.211.1 | ATP [cytosol] + decanoic acid [cytosol] + H2O [cytosol] => ADP [cytosol] + decanoic acid [extracellular] + H+ [cytosol] + Pi [cytosol] | several | 1.3.1.27 | ABCA1 | 16858612
MAR00170 | heptylic acid [extracellular] => heptylic acid [cytosol] | several | - | SLC27A6 or FABP3 or SLC27A1 or CD36 or SLC27A3 or FABP2 or FABP1 or FABP7 or FABP5 or SLC27A4 or FABP6 or FABP4 or FABP12 or FABP9 | - Closed in the default model.
MAR00167 | hexanoic acid [extracellular] <=> hexanoic acid [cytosol] | several | - | SLC27A6 or FABP3 or SLC27A1 or CD36 or SLC27A3 or FABP2 or FABP1 or FABP7 or FABP5 or SLC27A4 or FABP6 or FABP4 or FABP12 or FABP9 | -
MAR00176 | nonanoic acid [extracellular] <=> nonanoic acid [cytosol] | several | - | SLC27A6 or FABP3 or SLC27A1 or CD36 or SLC27A3 or FABP2 or FABP1 or FABP7 or FABP5 or SLC27A4 or FABP6 or FABP4 or FABP12 or FABP9 | -
MAR00173 | octanoic acid [extracellular] <=> octanoic acid [cytosol] | several | - | SLC27A6 or FABP3 or SLC27A1 or CD36 or SLC27A3 or FABP2 or FABP1 or FABP7 or FABP5 or SLC27A4 or FABP6 or FABP4 or FABP12 or FABP9 | -
MAR00183 | undecylic acid [extracellular] => undecylic acid [cytosol] | several | - | SLC27A6 or FABP3 or SLC27A1 or CD36 or SLC27A3 or FABP2 or FABP1 or FABP7 or FABP5 or SLC27A4 or FABP6 or FABP4 or FABP12 or FABP9 | - Closed in the default model.
MAR00164 | valeric acid [extracellular] <=> valeric acid [cytosol] | several | - | SLC27A6 or FABP3 or SLC27A1 or CD36 or SLC27A3 or FABP2 or FABP1 or FABP7 or FABP5 or SLC27A4 or FABP6 or FABP4 or FABP12 or FABP9 | -
MAR00440 | phytanic acid [extracellular] => phytanic acid [cytosol] | several | - | - | -
MAR03478 | phytanic acid [cytosol] => phytanic acid [peroxisome] | several | - | - | -
MAR00470 | ATP [cytosol] + bile-PC pool [cytosol] + H2O [cytosol] => ADP [cytosol] + bile-PC pool [extracellular] + H+ [cytosol] + Pi [cytosol] | several | - | ABCB4 | 12663868, 16622704, 17404808
MAR00770 | glucosylceramide pool [cytosol] <=> glucosylceramide pool [extracellular] | several | - | GLTP | -
MAR12055: Endocytosis of Glucosylceramide | ATP [Golgi apparatus] + glucosylceramide pool [extracellular] + H2O [Golgi apparatus] => ADP [Golgi apparatus] + glucosylceramide pool [Golgi apparatus] + H+ [Golgi apparatus] + Pi [Golgi apparatus] | several | - | - | - Closed in the default model.
MAR08146 | glucosylceramide pool [cytosol] <=> glucosylceramide pool [Golgi apparatus] | several | - | CERT1 | -
MAR12054: Vesicle Transport of Glucosylceramide from Golgi to Extracellular | glucosylceramide pool [Golgi apparatus] => glucosylceramide pool [extracellular] | several | - | - | -
MAR12056: Endocytosis of Glucosylceramide | ATP [lysosome] + glucosylceramide pool [extracellular] + H2O [lysosome] => ADP [lysosome] + glucosylceramide pool [lysosome] + H+ [lysosome] + Pi [lysosome] | several | - | - | - Closed in the default model.